1958780.3 (emmamglass/ProbioticsAndWomensHealth): Glyoxylate and dicarboxylate metabolism
Organism: Clostridium merdae
10 reactions and 13 genes.
The model file names no subsystems; reactions are grouped by the subsystem or pathway that their identifiers have in BiGG, VMH, KEGG or MetaCyc, so a group may be only a fragment of its pathway.
The model names genes by KEGG entries, such as eha:Ethha_2770. These are probably homologs, not this organism's own genes.

1. Phosphoglycolate Phosphatase, Glyoxysomal, EC 3.1.3.18
   2-Phosphoglycolate + H2O => Glycolate + Phosphate  (cytosol)
   Genes: eha:Ethha_2770 or capr:EQM14_13790 or capr:EQM14_00160

2. Glycolate dehydrogenase (NAD), EC 1.1.1.26, 1.1.1.29, 1.1.99.14
   NAD + Glycolate <=> Glyoxalate + NADH + H+  (cytosol)
   Genes: tkr:C7K43_05770 or kro:BVG79_p1000110

3. 2-Keto-4-Hydroxyglutaric Aldolase, EC 4.1.3.16, 4.1.3.42
   4-Hydroxy-2-oxoglutarate <=> Pyruvate + Glyoxalate  (cytosol)
   Genes: rgn:RGna_15170

4. (S)-2-Hydroxy-Acid Oxidase, EC 1.1.3.15
   O2 + Glycolate => H2O2 + Glyoxalate  (cytosol)
   Genes: bts:Btus_1991 or bprl:CL2_23160

5. Nad+ Oxidoreductase, EC 1.17.1.9, 1.2.1.2
   Formate + NAD => NADH + CO2  (cytosol)
   Genes: tos:Theos_1375

6. CAT, EC 1.11.1.21, 1.11.1.6
   2 H2O2 => 2 H2O + O2  (cytosol)
   Genes: rsa:RSal33209_0845

7. (2S)-ethylmalonyl-CoA epimerase, EC 5.1.99.1
   Ethylmalonyl-CoA <=> (2R)-ethylmalonyl-CoA  (cytosol)
   Genes: srat:FY406_06955

8. (3R)-3-Hydroxybutanoyl-CoA hydro-lyase, EC 4.2.1.55
   (R)-3-Hydroxybutanoyl-CoA <=> H2O + Crotonyl-CoA  (cytosol)
   Genes: cap:CLDAP_25160

9. tartrate dehydrogenase, EC 1.1.1.93
   Tartrate + NAD <=> Oxaloglycolate + NADH + H+  (cytosol)
   Genes: bsun:A4G13_03300

10. meso-Tartaric acid:NAD+ oxidoreductase, EC 1.1.1.93
   meso-Tartrate + NAD <=> NADH + H+ + Oxaloglycolate  (cytosol)
   Genes: bsun:A4G13_03300